Pathway: Biosynthesis of amino acids - Dendroctonus ponderosae (mountain pine beetle)
KEGG pathway dpa01230
Organism: Dendroctonus ponderosae (mountain pine beetle) (Eukaryotes > Animals > Insects > Coleoptera)
The steps and any description are KEGG's general ones. This genome's genes are matched to them by orthology.
Class: Pathway map

This map presents a modular architecture of the biosynthesis pathways of twenty amino acids, which may be viewed as consisting of the core part and its extensions. The core part is the KEGG module for conversion of three-carbon compounds from glyceraldehyde-3P to pyruvate, together with the pathways around serine and glycine. This KEGG module is the most conserved one in the KEGG MODULE database and is found in almost all the completely sequenced genomes. The extensions are the pathways containing the reaction modules RM001, RM033, RM032, and RM002 for biosynthesis of branched-chain amino acids (left) and basic amino acids (bottom), and the pathways for biosynthesis of histidine and aromatic amino acids (top right). It is interesting to note that the so-called essential amino acids that cannot be synthesized in human and other organisms generally appear in these extensions. Furthermore, the bottom extension of basic amino acids appears to be most divergent containing multiple pathways for lysine biosynthesis and multiple gene sets for arginine biosynthesis.

Glycolysis, core module involving three-carbon compounds (module M00002, complete in this genome)
1. Glycerone phosphate <=> D-Glyceraldehyde 3-phosphate. D-Glyceraldehyde 3-phosphate <=> Glycerone phosphate (R01015, EC 5.3.1.1). Catalysed by triosephosphate isomerase (TIM): Tpi (109535621).
2. D-Glyceraldehyde 3-phosphate <=> 3-Phospho-D-glyceroyl phosphate. D-Glyceraldehyde 3-phosphate + Orthophosphate + NAD+ <=> 3-Phospho-D-glyceroyl phosphate + NADH + H+ (R01061, EC 1.2.1.12). Catalysed by glyceraldehyde 3-phosphate dehydrogenase (phosphorylating): 109542394, 109544583.
3. 3-Phospho-D-glyceroyl phosphate <=> 3-Phospho-D-glycerate. ATP + 3-Phospho-D-glycerate <=> ADP + 3-Phospho-D-glyceroyl phosphate (R01512, EC 2.7.2.3). Catalysed by phosphoglycerate kinase: 109543741.
4. 3-Phospho-D-glycerate <=> 2-Phospho-D-glycerate. 2-Phospho-D-glycerate <=> 3-Phospho-D-glycerate (R01518, EC 5.4.2.11). Catalysed by 2,3-bisphosphoglycerate-dependent phosphoglycerate mutase: 109537968, 109543222.
5. 2-Phospho-D-glycerate <=> Phosphoenolpyruvate. 2-Phospho-D-glycerate <=> Phosphoenolpyruvate + H2O (R00658, EC 4.2.1.11). Catalysed by enolase 1/2/3: 109542795, 109546154.
6. Phosphoenolpyruvate => Pyruvate. ATP + Pyruvate <=> ADP + Phosphoenolpyruvate (R00200, EC 2.7.1.40). Catalysed by pyruvate kinase: 109542831, 109544694.

Pentose phosphate pathway, non-oxidative phase, fructose-6P => ribose-5P (module M00007, complete in this genome)
1. D-Fructose 6-phosphate + D-Glyceraldehyde 3-phosphate <=> D-Erythrose 4-phosphate + D-Xylulose 5-phosphate (R01067, EC 2.2.1.1). Catalysed by transketolase: 109540947, 109544317.
2. D-Erythrose 4-phosphate + D-Fructose 6-phosphate <=> Sedoheptulose 7-phosphate + D-Glyceraldehyde 3-phosphate. Sedoheptulose 7-phosphate + D-Glyceraldehyde 3-phosphate <=> D-Erythrose 4-phosphate + D-Fructose 6-phosphate (R08575, EC 2.2.1.2). Catalysed by transaldolase: 109535002.
3. Sedoheptulose 7-phosphate + D-Glyceraldehyde 3-phosphate <=> D-Ribose 5-phosphate + D-Xylulose 5-phosphate (R01641, EC 2.2.1.1). Catalysed by transketolase: 109540947, 109544317.
4. D-Xylulose 5-phosphate <=> D-Ribulose 5-phosphate. D-Ribulose 5-phosphate <=> D-Xylulose 5-phosphate (R01529, EC 5.1.3.1). Catalysed by ribulose-phosphate 3-epimerase: Rpe (109539799).
5. D-Ribulose 5-phosphate <=> D-Ribose 5-phosphate. D-Ribose 5-phosphate <=> D-Ribulose 5-phosphate (R01056, EC 5.3.1.6). Catalysed by ribose 5-phosphate isomerase A: 109545941.

Citrate cycle, first carbon oxidation, oxaloacetate => 2-oxoglutarate (module M00010, complete in this genome)
1. Oxaloacetate + Acetyl-CoA => Citrate. Citrate + CoA <=> Acetyl-CoA + H2O + Oxaloacetate (R00351, EC 2.3.3.1). Catalysed by citrate synthase: kdn (109540322).
2. Citrate => Isocitrate. Citrate <=> cis-Aconitate + H2O (R01325, EC 4.2.1.3). Catalysed by aconitate hydratase: 109541686, 109545301. Then: Isocitrate <=> cis-Aconitate + H2O (R01900, EC 4.2.1.3). Catalysed by aconitate hydratase: 109541686, 109545301. Alternatively: Citrate <=> Isocitrate (R01324, EC 4.2.1.3). Catalysed by aconitate hydratase: 109541686, 109545301.
3. Isocitrate => 2-Oxoglutarate. Isocitrate + NADP+ <=> Oxalosuccinate + NADPH + H+ (R01899, EC 1.1.1.42). Catalysed by isocitrate dehydrogenase: 109535539, 109539869, 125504113, 125504706. Then: Oxalosuccinate <=> 2-Oxoglutarate + CO2 (R00268, EC 1.1.1.42). Catalysed by isocitrate dehydrogenase: 109535539, 109539869, 125504113, 125504706. Alternatively: Isocitrate + NADP+ <=> 2-Oxoglutarate + CO2 + NADPH + H+ (R00267, EC 1.1.1.42). Catalysed by isocitrate dehydrogenase: 109535539, 109539869, 125504113, 125504706. Alternatively: Isocitrate + NAD+ <=> 2-Oxoglutarate + CO2 + NADH + H+ (R00709, EC 1.1.1.41). Catalysed by isocitrate dehydrogenase (NAD+): Idh3g (109533826), 109542408, Idh3a (109542884), Idh3b (109545576).

Serine biosynthesis, glycerate-3P => serine (module M00020, complete in this genome)
1. 3-Phospho-D-glycerate <=> 3-Phosphonooxypyruvate. 3-Phospho-D-glycerate + NAD+ <=> 3-Phosphonooxypyruvate + NADH + H+ (R01513, EC 1.1.1.95). Catalysed by D-3-phosphoglycerate dehydrogenase / 2-oxoglutarate reductase: 109536037.
2. 3-Phosphonooxypyruvate <=> O-Phospho-L-serine. O-Phospho-L-serine + 2-Oxoglutarate <=> 3-Phosphonooxypyruvate + L-Glutamate (R04173, EC 2.6.1.52). Catalysed by phosphoserine aminotransferase: 109543110, 109546241.
3. O-Phospho-L-serine => L-Serine. O-Phospho-L-serine + H2O <=> L-Serine + Orthophosphate (R00582, EC 3.1.3.3). Catalysed by phosphoserine phosphatase: 109543959.

Proline biosynthesis, glutamate => proline (module M00015, complete in this genome)
1. L-Glutamate => L-Glutamyl 5-phosphate. ATP + L-Glutamate <=> ADP + L-Glutamyl 5-phosphate (R00239, EC 2.7.2.11). Catalysed by delta-1-pyrroline-5-carboxylate synthetase: 109543170, 109543202.
2. L-Glutamyl 5-phosphate => L-Glutamate 5-semialdehyde. L-Glutamate 5-semialdehyde + Orthophosphate + NADP+ <=> L-Glutamyl 5-phosphate + NADPH + H+ (R03313, EC 1.2.1.41). Catalysed by delta-1-pyrroline-5-carboxylate synthetase: 109543170, 109543202.
3. L-Glutamate 5-semialdehyde => (S)-1-Pyrroline-5-carboxylate. L-Glutamate 5-semialdehyde <=> (S)-1-Pyrroline-5-carboxylate + H2O (R03314). Non-enzymatic.
4. (S)-1-Pyrroline-5-carboxylate => L-Proline. L-Proline + NADP+ <=> (S)-1-Pyrroline-5-carboxylate + NADPH + H+ (R01251, EC 1.5.1.2). Catalysed by pyrroline-5-carboxylate reductase: P5cr-2 (109538885), 109543898, 109543901.

Cysteine biosynthesis, homocysteine + serine => cysteine (module M00338, complete in this genome)
1. L-Serine + L-Homocysteine => L-Cystathionine. L-Serine + L-Homocysteine <=> L-Cystathionine + H2O (R01290, EC 4.2.1.22). Catalysed by cystathionine beta-synthase: 109534631, 109534936, 109544276.
2. L-Cystathionine => L-Cysteine. L-Cystathionine + H2O <=> L-Cysteine + Ammonia + 2-Oxobutanoate (R01001, EC 4.4.1.1). Catalysed by cystathionine gamma-lyase: 109535168.

Urea cycle (module M00029, partly present)
1. Ammonia => Carbamoyl phosphate. Reaction R00149. No gene is listed for this step.
2. Carbamoyl phosphate + L-Ornithine => L-Citrulline. Reaction R01398. No gene is listed for this step.
3. L-Citrulline + L-Aspartate => N-(L-Arginino)succinate. ATP + L-Citrulline + L-Aspartate <=> AMP + Diphosphate + N-(L-Arginino)succinate (R01954, EC 6.3.4.5). Catalysed by argininosuccinate synthase: 109541522.
4. N-(L-Arginino)succinate => L-Arginine + Fumarate. N-(L-Arginino)succinate <=> Fumarate + L-Arginine (R01086, EC 4.3.2.1). Catalysed by argininosuccinate lyase: 109539117.
5. L-Arginine => L-Ornithine + Urea. L-Arginine + H2O <=> L-Ornithine + Urea (R00551, EC 3.5.3.1). Catalysed by arginase: arg (109546691).

Further reactions
  3-Methyl-2-oxobutanoic acid <=> L-Valine. L-Valine + 2-Oxoglutarate <=> 3-Methyl-2-oxobutanoic acid + L-Glutamate (R01214, EC 2.6.1.42). Catalysed by branched-chain amino acid aminotransferase: Bcat (109546176).
  (S)-3-Methyl-2-oxopentanoic acid <=> L-Isoleucine. L-Isoleucine + 2-Oxoglutarate <=> (S)-3-Methyl-2-oxopentanoic acid + L-Glutamate (R02199, EC 2.6.1.42). Catalysed by branched-chain amino acid aminotransferase: Bcat.
  L-Threonine => 2-Oxobutanoate. L-Threonine <=> 2-Oxobutanoate + Ammonia (R00996, EC 4.3.1.19). Catalysed by threonine dehydratase: 109542659.
  L-Methionine => S-Adenosyl-L-methionine. Orthophosphate + Diphosphate + S-Adenosyl-L-methionine <=> ATP + L-Methionine + H2O (R00177, EC 2.5.1.6). Catalysed by S-adenosylmethionine synthetase: 109542804.
  N-Acetylornithine => L-Ornithine. N-Acetylornithine + H2O <=> Acetate + L-Ornithine (R00669, EC 3.5.1.14). Catalysed by aminoacylase: 109540108.
  D-Fructose 6-phosphate <=> D-Fructose 1,6-bisphosphate. ATP + D-Fructose 6-phosphate <=> ADP + D-Fructose 1,6-bisphosphate (R00756, EC 2.7.1.11). Catalysed by 6-phosphofructokinase 1: 109534379, 125504694, 125504698.
  D-Fructose 1,6-bisphosphate <=> D-Glyceraldehyde 3-phosphate. D-Fructose 1,6-bisphosphate <=> Glycerone phosphate + D-Glyceraldehyde 3-phosphate (R01068, EC 4.1.2.13). Catalysed by fructose-bisphosphate aldolase, class I: 109543746, 125504130.
  Phenylpyruvate => L-Phenylalanine. L-Phenylalanine + 2-Oxoglutarate <=> Phenylpyruvate + L-Glutamate (R00694, EC 2.6.1.1). Catalysed by aspartate aminotransferase, cytoplasmic: Got1 (109534748), 109542327; aspartate aminotransferase, mitochondrial: Got2 (109546732).
  3-(4-Hydroxyphenyl)pyruvate => L-Tyrosine. L-Tyrosine + 2-Oxoglutarate <=> 3-(4-Hydroxyphenyl)pyruvate + L-Glutamate (R00734, EC 2.6.1.1). Catalysed by aspartate aminotransferase, cytoplasmic: Got1, 109542327; aspartate aminotransferase, mitochondrial: Got2.
  D-Ribose 5-phosphate => 5-Phospho-alpha-D-ribose 1-diphosphate. ATP + D-Ribose 5-phosphate <=> AMP + 5-Phospho-alpha-D-ribose 1-diphosphate (R01049, EC 2.7.6.1). Catalysed by ribose-phosphate pyrophosphokinase: Prps (109541758).
  Pyruvate => Oxaloacetate. ATP + Pyruvate + HCO3- <=> ADP + Orthophosphate + Oxaloacetate (R00344, EC 6.4.1.1). Catalysed by pyruvate carboxylase: 109533042.
  L-Aspartate <=> Oxaloacetate. L-Aspartate + 2-Oxoglutarate <=> Oxaloacetate + L-Glutamate (R00355, EC 2.6.1.1). Catalysed by aspartate aminotransferase, cytoplasmic: Got1, 109542327; aspartate aminotransferase, mitochondrial: Got2.
  L-Aspartate => L-Asparagine. ATP + L-Aspartate + L-Glutamine + H2O <=> AMP + Diphosphate + L-Asparagine + L-Glutamate (R00578, EC 6.3.5.4). Catalysed by asparagine synthase (glutamine-hydrolysing): 109538676.
  L-Glutamate => L-Glutamine. ATP + L-Glutamate + Ammonia <=> ADP + Orthophosphate + L-Glutamine (R00253, EC 6.3.1.2). Catalysed by glutamine synthetase: BBS5 (109542833), 109546372, 109546388.
  L-Threonine <=> Glycine. L-Threonine <=> Glycine + Acetaldehyde (R00751, EC 4.1.2.48). Catalysed by threonine aldolase: 109545346.
  Glycine <=> L-Serine. 5,10-Methylenetetrahydrofolate + Glycine + H2O <=> Tetrahydrofolate + L-Serine (R00945, EC 2.1.2.1). Catalysed by glycine hydroxymethyltransferase: Shmt (109538262).
  L-Serine => Pyruvate. L-Serine <=> Pyruvate + Ammonia (R00220, EC 4.3.1.19). Catalysed by threonine dehydratase: 109542659.
  2-Oxoglutarate <=> L-Glutamate. L-Alanine + 2-Oxoglutarate <=> Pyruvate + L-Glutamate (R00258, EC 2.6.1.2). Catalysed by alanine transaminase: 109535880.
  (S)-1-Pyrroline-5-carboxylate => L-Proline. L-Proline + NAD+ <=> (S)-1-Pyrroline-5-carboxylate + NADH + H+ (R01248, EC 1.5.1.2). Catalysed by pyrroline-5-carboxylate reductase: P5cr-2, 109543898, 109543901.
  L-Phenylalanine => L-Tyrosine. Tetrahydrobiopterin + L-Phenylalanine + Oxygen <=> Dihydrobiopterin + L-Tyrosine + H2O (R01795, EC 1.14.16.1). Catalysed by phenylalanine-4-hydroxylase: 109539248.
  L-Leucine <=> 4-Methyl-2-oxopentanoate. L-Leucine + 2-Oxoglutarate <=> 4-Methyl-2-oxopentanoate + L-Glutamate (R01090, EC 2.6.1.42). Catalysed by branched-chain amino acid aminotransferase: Bcat.

Other genes on the map
  109543624: glutamate synthase [NADH] isoform X1 [K00264; EC 1.4.1.14]
  125503707: glutamate synthase [NADH]-like isoform X1 [K00264; EC 1.4.1.14]

Modules complete in this genome
  Serine biosynthesis, glycerate-3P => serine (M00020)
  Cysteine biosynthesis, homocysteine + serine => cysteine (M00338)
  Citrate cycle, first carbon oxidation, oxaloacetate => 2-oxoglutarate (M00010)
  Glycolysis, core module involving three-carbon compounds (M00002)
  PRPP biosynthesis, ribose-5P => PRPP (M00005)
  Pentose phosphate pathway, non-oxidative phase, fructose-6P => ribose-5P (M00007)
  Proline biosynthesis, glutamate => proline (M00015)
